# Arginine and proline metabolism - Burkholderia pseudomallei MSHR520
KEGG pathway bpsd00330
Organism: Burkholderia pseudomallei MSHR520 (Prokaryotes > Bacteria > Betaproteobacteria > Burkholderia)
Projected from a reference pathway through KEGG orthologs, so not all of it need apply to this organism.
Class: Metabolism > Amino acid metabolism

Arginine succinyltransferase pathway, arginine => glutamate (module M00879, complete in this genome)
1. L-Arginine => N2-Succinyl-L-arginine. Succinyl-CoA + L-Arginine <=> CoA + N2-Succinyl-L-arginine (R00832, EC 2.3.1.109). Catalysed by arginine N-succinyltransferase: aruF (BBX_1502), astA (BBX_1503).
2. N2-Succinyl-L-arginine => N2-Succinyl-L-ornithine. N2-Succinyl-L-arginine + 2 H2O <=> N2-Succinyl-L-ornithine + CO2 + 2 Ammonia (R04189, EC 3.5.3.23). Catalysed by succinylarginine dihydrolase: astB (BBX_1505).
3. N2-Succinyl-L-ornithine => N-Succinyl-L-glutamate 5-semialdehyde. N2-Succinyl-L-ornithine + 2-Oxoglutarate <=> N-Succinyl-L-glutamate 5-semialdehyde + L-Glutamate (R04217, EC 2.6.1.81). Catalysed by succinylornithine aminotransferase: astC (BBX_1501).
4. N-Succinyl-L-glutamate 5-semialdehyde => N-Succinyl-L-glutamate. N-Succinyl-L-glutamate 5-semialdehyde + NAD+ + H2O <=> N-Succinyl-L-glutamate + NADH + H+ (R05049, EC 1.2.1.71). Catalysed by succinylglutamic semialdehyde dehydrogenase: astD (BBX_1504).
5. N-Succinyl-L-glutamate => L-Glutamate. N-Succinyl-L-glutamate + H2O <=> L-Glutamate + Succinate (R00411, EC 3.5.1.96). Catalysed by succinylglutamate desuccinylase: astE (BBX_1506).

Proline biosynthesis, glutamate => proline (module M00015, complete in this genome)
1. L-Glutamate => L-Glutamyl 5-phosphate. ATP + L-Glutamate <=> ADP + L-Glutamyl 5-phosphate (R00239, EC 2.7.2.11). Catalysed by glutamate 5-kinase: proB (BBX_834).
2. L-Glutamyl 5-phosphate => L-Glutamate 5-semialdehyde. L-Glutamate 5-semialdehyde + Orthophosphate + NADP+ <=> L-Glutamyl 5-phosphate + NADPH + H+ (R03313, EC 1.2.1.41). Catalysed by glutamate-5-semialdehyde dehydrogenase: proA (BBX_902).
3. L-Glutamate 5-semialdehyde <=> (S)-1-Pyrroline-5-carboxylate. L-Glutamate 5-semialdehyde <=> (S)-1-Pyrroline-5-carboxylate + H2O (R03314). Non-enzymatic.
4. (S)-1-Pyrroline-5-carboxylate <=> L-Proline. L-Proline + NADP+ <=> (S)-1-Pyrroline-5-carboxylate + NADPH + H+ (R01251, EC 1.5.1.2). Catalysed by pyrroline-5-carboxylate reductase: proC (BBX_996).

Proline degradation, proline => glutamate (module M00970, complete in this genome)
1. L-Proline => (S)-1-Pyrroline-5-carboxylate. L-Proline + Quinone <=> (S)-1-Pyrroline-5-carboxylate + Hydroquinone (R01253, EC 1.5.5.2). Catalysed by RHH-type transcriptional regulator, proline utilization regulon repressor / proline dehydrogenase / delta 1-pyrroline-5-carboxylate dehydrogenase: putA (BBX_381).
2. (S)-1-Pyrroline-5-carboxylate <=> L-Glutamate 5-semialdehyde. L-Glutamate 5-semialdehyde <=> (S)-1-Pyrroline-5-carboxylate + H2O (R03314). Non-enzymatic.
3. L-Glutamate 5-semialdehyde => L-Glutamate. L-Glutamate 5-semialdehyde + NADP+ + H2O <=> L-Glutamate + NADPH + H+ (R13148, EC 1.2.1.88). Catalysed by RHH-type transcriptional regulator, proline utilization regulon repressor / proline dehydrogenase / delta 1-pyrroline-5-carboxylate dehydrogenase: putA.

Polyamine biosynthesis, arginine => agmatine => putrescine => spermidine (module M00133, partly present)
1. L-Arginine => Agmatine. L-Arginine <=> Agmatine + CO2 (R00566, EC 4.1.1.19). Catalysed by arginine decarboxylase: BBX_2977.
2. Agmatine => Putrescine. Agmatine + H2O <=> Putrescine + Urea (R01157, EC 3.5.3.11). Catalysed by agmatinase: speB (BBX_5538).
3. New starting compound: S-Adenosyl-L-methionine => S-Adenosylmethioninamine. Reaction R00178. No gene is listed for this step.
4. S-Adenosylmethioninamine + Putrescine => Spermidine. S-Adenosylmethioninamine + Putrescine <=> 5'-Methylthioadenosine + Spermidine (R01920, EC 2.5.1.16). Catalysed by spermidine synthase: BBX_3603, BBX_883.

GABA biosynthesis, prokaryotes, putrescine => GABA (module M00136, partly present)
1. Putrescine => gamma-L-Glutamylputrescine. Reaction R07414. No gene is listed for this step.
2. gamma-L-Glutamylputrescine => gamma-Glutamyl-gamma-aminobutyraldehyde. gamma-L-Glutamylputrescine + H2O + Oxygen <=> gamma-Glutamyl-gamma-aminobutyraldehyde + Ammonia + Hydrogen peroxide (R07415, EC 1.4.3.-). Catalysed by gamma-glutamylputrescine oxidase: BBX_3940, BBX_5526.
3. gamma-Glutamyl-gamma-aminobutyraldehyde => 4-(L-gamma-Glutamylamino)butanoate. gamma-Glutamyl-gamma-aminobutyraldehyde + NAD+ + H2O <=> 4-(L-gamma-Glutamylamino)butanoate + NADH + H+ (R07417, EC 1.2.1.99). Catalysed by 4-(gamma-glutamylamino)butanal dehydrogenase: BBX_5537. Alternatively: gamma-Glutamyl-gamma-aminobutyraldehyde + NADP+ + H2O <=> 4-(L-gamma-Glutamylamino)butanoate + NADPH + H+ (R07418, EC 1.2.1.99). Catalysed by 4-(gamma-glutamylamino)butanal dehydrogenase: BBX_5537.
4. 4-(L-gamma-Glutamylamino)butanoate => 4-Aminobutanoate. Reaction R07419. No gene is listed for this step.

Further reactions
* N4-Acetylaminobutanal => 4-Acetamidobutanoate. N4-Acetylaminobutanal + NAD+ + H2O <=> 4-Acetamidobutanoate + NADH + H+ (R05050, EC 1.2.1.3). Catalysed by aldehyde dehydrogenase (NAD+): BBX_2034, BBX_2960.
* (S)-1-Pyrroline-5-carboxylate <=> L-Proline. L-Proline + NAD+ <=> (S)-1-Pyrroline-5-carboxylate + NADH + H+ (R01248, EC 1.5.1.2). Catalysed by pyrroline-5-carboxylate reductase: proC.
* 4-Guanidinobutanamide => 4-Guanidinobutanoate. 4-Guanidinobutanamide + H2O <=> 4-Guanidinobutanoate + Ammonia (R03180, EC 3.5.1.4). Catalysed by amidase: BBX_2786, BBX_4177, BBX_480, BBX_6040.
* 4-Guanidinobutanoate <=> 4-Aminobutanoate. 4-Guanidinobutanoate + H2O <=> 4-Aminobutanoate + Urea (R01990, EC 3.5.3.7). Catalysed by guanidinobutyrase: speB (BBX_4100), speB (BBX_4664).
* N-Carbamoylputrescine => Putrescine. N-Carbamoylputrescine + H2O <=> Putrescine + CO2 + Ammonia (R01152, EC 3.5.1.53). Catalysed by N-carbamoylputrescine amidase: aguB (BBX_228).
* 4-Aminobutyraldehyde => 4-Aminobutanoate. 4-Aminobutyraldehyde + NADP+ + H2O <=> 4-Aminobutanoate + NADPH + H+ (R01986, EC 1.2.1.3). Catalysed by aldehyde dehydrogenase (NAD+): BBX_2034, BBX_2960.
* 4-Aminobutyraldehyde => 4-Aminobutanoate. 4-Aminobutyraldehyde + NAD+ + H2O <=> 4-Aminobutanoate + NADH + H+ (R02549, EC 1.2.1.19, 1.2.1.3). Catalysed by aldehyde dehydrogenase (NAD+): BBX_2034, BBX_2960; aminobutyraldehyde dehydrogenase: prr (BBX_5376).
* Putrescine => N-Acetylputrescine. Acetyl-CoA + Putrescine <=> CoA + N-Acetylputrescine (R01154, EC 2.3.1.57). Catalysed by diamine N-acetyltransferase: speG (BBX_241).
* Putrescine => 4-Aminobutyraldehyde. Putrescine + Pyruvate <=> 4-Aminobutyraldehyde + L-Alanine (R08714, EC 2.6.1.113). Catalysed by putrescine---pyruvate transaminase: BBX_1556, BBX_5533.
* Carboxyspermidine => Spermidine. Carboxyspermidine <=> Spermidine + CO2 (R09081, EC 4.1.1.96). Catalysed by carboxynorspermidine decarboxylase: BBX_3922.
* Creatinine => N-Methylhydantoin. Creatinine + H2O <=> N-Methylhydantoin + Ammonia (R02922, EC 3.5.4.21). Catalysed by cytosine/creatinine deaminase: BBX_5878.
* L-Glutamate 5-semialdehyde => L-Glutamate. L-Glutamate 5-semialdehyde + NAD+ + H2O <=> L-Glutamate + NADH + H+ (R00245, EC 1.2.1.88). Catalysed by RHH-type transcriptional regulator, proline utilization regulon repressor / proline dehydrogenase / delta 1-pyrroline-5-carboxylate dehydrogenase: putA.
* (S)-1-Pyrroline-5-carboxylate => L-Glutamate. (S)-1-Pyrroline-5-carboxylate + NAD+ + 2 H2O <=> L-Glutamate + NADH + H+ (R00707, EC 1.2.1.88). Catalysed by RHH-type transcriptional regulator, proline utilization regulon repressor / proline dehydrogenase / delta 1-pyrroline-5-carboxylate dehydrogenase: putA.
* L-1-Pyrroline-3-hydroxy-5-carboxylate => Hydroxyproline. Hydroxyproline + NAD+ <=> L-1-Pyrroline-3-hydroxy-5-carboxylate + NADH + H+ (R03291, EC 1.5.1.2). Catalysed by pyrroline-5-carboxylate reductase: proC.
* L-1-Pyrroline-3-hydroxy-5-carboxylate => Hydroxyproline. Hydroxyproline + NADP+ <=> L-1-Pyrroline-3-hydroxy-5-carboxylate + NADPH + H+ (R03293, EC 1.5.1.2). Catalysed by pyrroline-5-carboxylate reductase: proC.
* L-4-Hydroxyglutamate semialdehyde => L-erythro-4-Hydroxyglutamate. L-erythro-4-Hydroxyglutamate + NADH + H+ <=> L-4-Hydroxyglutamate semialdehyde + NAD+ + H2O (R05051, EC 1.2.1.88). Catalysed by RHH-type transcriptional regulator, proline utilization regulon repressor / proline dehydrogenase / delta 1-pyrroline-5-carboxylate dehydrogenase: putA.
* L-erythro-4-Hydroxyglutamate => (4R)-4-Hydroxy-2-oxoglutarate. D-Aspartate + (4R)-4-Hydroxy-2-oxoglutarate <=> Oxaloacetate + L-erythro-4-Hydroxyglutamate (R05053, EC 2.6.1.21). Catalysed by D-alanine transaminase: BBX_3521.
* L-1-Pyrroline-3-hydroxy-5-carboxylate => L-erythro-4-Hydroxyglutamate. L-1-Pyrroline-3-hydroxy-5-carboxylate + NAD+ + 2 H2O <=> L-erythro-4-Hydroxyglutamate + NADH + H+ (R04444, EC 1.2.1.88). Catalysed by RHH-type transcriptional regulator, proline utilization regulon repressor / proline dehydrogenase / delta 1-pyrroline-5-carboxylate dehydrogenase: putA.
* L-1-Pyrroline-3-hydroxy-5-carboxylate => L-erythro-4-Hydroxyglutamate. L-1-Pyrroline-3-hydroxy-5-carboxylate + NADP+ + 2 H2O <=> L-erythro-4-Hydroxyglutamate + NADPH + H+ (R04445, EC 1.2.1.88). Catalysed by RHH-type transcriptional regulator, proline utilization regulon repressor / proline dehydrogenase / delta 1-pyrroline-5-carboxylate dehydrogenase: putA.
* 1-Pyrroline-2-carboxylate => L-Proline. L-Proline + NAD+ <=> 1-Pyrroline-2-carboxylate + NADH + H+ (R01246, EC 1.5.1.1). Catalysed by 1-piperideine-2-carboxylate/1-pyrroline-2-carboxylate reductase [NAD(P)H]: BBX_6071.
* 1-Pyrroline-2-carboxylate => L-Proline. L-Proline + NADP+ <=> 1-Pyrroline-2-carboxylate + NADPH + H+ (R01249, EC 1.5.1.1). Catalysed by 1-piperideine-2-carboxylate/1-pyrroline-2-carboxylate reductase [NAD(P)H]: BBX_6071.
* Peptide => L-Proline. Peptide + H2O <=> L-Proline + Peptide (R00135, EC 3.4.11.5). Catalysed by proline iminopeptidase: pip (BBX_5263).
* Carboxynorspermidine => Norspermidine. Carboxynorspermidine <=> Norspermidine + CO2 (R09082, EC 4.1.1.96). Catalysed by carboxynorspermidine decarboxylase: BBX_3922.

Compounds on the reference map, across all species
Peptide; S-Adenosyl-L-methionine; Pyruvate; L-Glutamate; Glyoxylate; L-Arginine; L-Ornithine; Urea; Putrescine; L-Proline; Agmatine; Sarcosine; p-Coumaroyl-CoA; Creatine; Spermidine; 4-Aminobutanoate; Feruloyl-CoA; 5-Aminopentanoate; N-Carbamoylputrescine; L-Aspartate 4-semialdehyde; Nitric oxide; 4-Aminobutyraldehyde; Guanidinoacetate; Spermine; D-Proline; Creatinine; Homocarnosine; 1,3-Diaminopropane; 4-Guanidinobutanoate; N-Carbamoylsarcosine; 5-Amino-2-oxopentanoic acid; S-Adenosylmethioninamine; Hydroxyproline; L-Glutamate 5-semialdehyde; N-Acetyl-L-glutamate 5-semialdehyde; Nopaline; Phosphocreatine; N-Methylhydantoin; 4-Guanidinobutanal; N-Acetylputrescine; 4-Acetamidobutanoate; 4-Guanidinobutanamide; Phosphoguanidinoacetate; L-Glutamyl 5-phosphate; N2-Succinyl-L-arginine; Norspermidine; N2-Succinyl-L-ornithine; 1-Pyrroline-2-carboxylate; 5-Guanidino-2-oxopentanoate; (S)-1-Pyrroline-5-carboxylate; Octopine; L-1-Pyrroline-3-hydroxy-5-carboxylate; trans-3-Hydroxy-L-proline; N-Succinyl-L-glutamate; N-Succinyl-L-glutamate 5-semialdehyde; N(omega)-Hydroxyarginine; N4-Acetylaminobutanal; L-4-Hydroxyglutamate semialdehyde; L-Arginine phosphate; (4R)-4-Hydroxy-2-oxoglutarate; L-erythro-4-Hydroxyglutamate; Feruloylputrescine; gamma-L-Glutamylputrescine; gamma-Glutamyl-gamma-aminobutyraldehyde; 4-(L-gamma-Glutamylamino)butanoate; Carboxyspermidine; Carboxynorspermidine; p-Coumaroylputrescine; cis-3-Hydroxy-L-proline; N1-(3-Aminopropyl)agmatine; N1-[(S)-3-amino-3-carboxypropyl]agmatine

Modules complete in this genome
* Proline biosynthesis, glutamate => proline (M00015)
* Arginine succinyltransferase pathway, arginine => glutamate (M00879)
* Proline degradation, proline => glutamate (M00970)

Related pathways
* Citrate cycle (TCA cycle); Arginine biosynthesis; Alanine, aspartate and glutamate metabolism; Glycine, serine and threonine metabolism; Cysteine and methionine metabolism; Lysine degradation; beta-Alanine metabolism; D-Amino acid metabolism; Glutathione metabolism; Glyoxylate and dicarboxylate metabolism; Butanoate metabolism; Pantothenate and CoA biosynthesis
